Pentose phosphate pathway in Streptococcus criceti
Subsystem of Streptococcus_criceti_MAG_02__testmultiplegenomes_RAST_fbamodel_SEED_model (TheMEMOLab/SalmonMicrobialGenomeAtlas_SMGA), a genome-scale metabolic model of Streptococcus criceti. It holds 8 reactions and 7 genes.
The model file names no subsystems; reactions are grouped by the subsystem or pathway that their identifiers have in BiGG, VMH, KEGG or MetaCyc, so a group may be only a fragment of its pathway.

- NADP + beta-D-Glucose 6-phosphate -> 6-phospho-D-glucono-1-5-lactone + NADPH + H+ in the cytosol_0. beta-D-Glucose-6-phosphate:NADP+ 1-oxoreductase (EC 1.1.1.49), encoded by unknown gene.
- H2O + 6-phospho-D-glucono-1-5-lactone -> H+ + 6-Phospho-D-gluconate in the cytosol_0. 6-Phospho-D-glucono-1,5-lactone lactonohydrolase (EC 3.1.1.31), encoded by Streptococcus_criceti_MAG_02__testmultiplegenomes.RAST.CDS.1353.
- 6-Phospho-D-gluconate + NADP -> CO2 + D-Ribulose5-phosphate + NADPH in the cytosol_0. 6-Phospho-D-gluconate:NADP+ 2-oxidoreductase (decarboxylating) (EC 1.1.1.351, 1.1.1.44), encoded by unknown gene.
- D-Ribulose5-phosphate <-> D-Xylulose5-phosphate in the cytosol_0. D-Ribulose-5-phosphate 3-epimerase (EC 5.1.3.1), encoded by Streptococcus_criceti_MAG_02__testmultiplegenomes.RAST.CDS.2922.
- Phosphate + D-Xylulose5-phosphate -> H2O + Glyceraldehyde3-phosphate + Acetylphosphate in the cytosol_0. D Xylulose 5 phosphate D glyceraldehyde 3 phosphate lyase adding phosphate acetyl phosphate forming (EC 4.1.2.22, 4.1.2.9), encoded by Streptococcus_criceti_MAG_02__testmultiplegenomes.RAST.CDS.674 or Streptococcus_criceti_MAG_02__testmultiplegenomes.RAST.CDS.289 or Streptococcus_criceti_MAG_02__testmultiplegenomes.RAST.CDS.587.
- Glyceraldehyde3-phosphate + Sedoheptulose7-phosphate <-> ribose-5-phosphate + D-Xylulose5-phosphate in the cytosol_0. Sedoheptulose 7 phosphate D glyceraldehyde 3 phosphate glycolaldehyde transferase (EC 2.2.1.1), encoded by Streptococcus_criceti_MAG_02__testmultiplegenomes.RAST.CDS.2762.
- deoxyribose-5-phosphate <-> Acetaldehyde + Glyceraldehyde3-phosphate in the cytosol_0. 2 deoxy D ribose 5 phosphate acetaldehyde lyase D glyceraldehyde 3 phosphate forming (EC 4.1.2.4), encoded by Streptococcus_criceti_MAG_02__testmultiplegenomes.RAST.CDS.1017.
- PRPP + H+ + AMP -> ATP + ribose-5-phosphate in the cytosol_0. ATP D ribose 5 phosphate diphosphotransferase (EC 2.7.6.1), encoded by unknown gene.

Genes: Streptococcus_criceti_MAG_02__testmultiplegenomes.RAST.CDS.2922, Streptococcus_criceti_MAG_02__testmultiplegenomes.RAST.CDS.1353, Streptococcus_criceti_MAG_02__testmultiplegenomes.RAST.CDS.674, Streptococcus_criceti_MAG_02__testmultiplegenomes.RAST.CDS.289, Streptococcus_criceti_MAG_02__testmultiplegenomes.RAST.CDS.587, Streptococcus_criceti_MAG_02__testmultiplegenomes.RAST.CDS.2762, Streptococcus_criceti_MAG_02__testmultiplegenomes.RAST.CDS.1017